# Metabolic pathways - Bacillus velezensis UCMB5033 (part 8 of 8)
KEGG pathway bama01100
Organism: Bacillus velezensis UCMB5033 (Prokaryotes > Bacteria > Bacilli > Bacillus)
Derived from the reference map by orthology, which does not show that the pathway is active here.

Further reactions:
* 4-Hydroxy-2-oxoglutarate <=> Glyoxylate. 4-Hydroxy-2-oxoglutarate <=> Pyruvate + Glyoxylate (R00470, EC 4.1.3.42). Catalysed by 2-dehydro-3-deoxyphosphogluconate aldolase / (4S)-4-hydroxy-2-oxoglutarate aldolase: kdgA.
* L-Asparagine <=> L-Aspartate. L-Asparagine + H2O <=> L-Aspartate + Ammonia (R00485, EC 3.5.1.1). Catalysed by L-asparaginase: ansZ (RBAU_0272), ansA (RBAU_2309).
* L-Asparagine <=> L-Aspartate. ATP + L-Aspartate + L-Glutamine + H2O <=> AMP + Diphosphate + L-Asparagine + L-Glutamate (R00578, EC 6.3.5.4). Catalysed by asparagine synthase (glutamine-hydrolysing): asnO (RBAU_1055), asnB (RBAU_2891).
* ITP <=> IMP. ITP + H2O <=> IMP + Diphosphate (R00720, EC 3.6.1.66). Catalysed by XTP/dITP diphosphohydrolase: rdgB.
* ITP <=> IDP. ATP + IDP <=> ADP + ITP (R00722, EC 2.7.4.6). Catalysed by nucleoside-diphosphate kinase: ndk.
* Ethanol <=> Acetaldehyde. Ethanol + NADP+ <=> Acetaldehyde + NADPH + H+ (R00746, EC 1.1.1.2). Catalysed by alcohol dehydrogenase (NADP+): adhA (RBAU_0536).
* Ethanol <=> Acetaldehyde. Ethanol + NAD+ <=> Acetaldehyde + NADH + H+ (R00754, EC 1.1.1.1). Catalysed by S-(hydroxymethyl)glutathione dehydrogenase / alcohol dehydrogenase: RBAU_0330, adhB; alcohol dehydrogenase, propanol-preferring: adh.
* Maltose 6'-phosphate <=> D-Glucose 6-phosphate. H2O + Maltose 6'-phosphate <=> D-Glucose + D-Glucose 6-phosphate (R00838, EC 3.2.1.122). Catalysed by maltose-6'-phosphate glucosidase: malA.
* D-Sorbitol <=> D-Fructose. D-Sorbitol + NAD+ <=> D-Fructose + NADH + H+ (R00875, EC 1.1.1.14). Catalysed by L-iditol 2-dehydrogenase: gutB.
* D-Ribose <=> D-Ribose 5-phosphate. ATP + D-Ribose <=> ADP + D-Ribose 5-phosphate (R01051, EC 2.7.1.15). Catalysed by ribokinase: rbsK (RBAU_3451).
* ADP-ribose <=> D-Ribose 5-phosphate. ADP-ribose + H2O <=> AMP + D-Ribose 5-phosphate (R01054, EC 3.6.1.13, 3.6.1.-). Catalysed by ADP-ribose diphosphatase: nudF (RBAU_2312).
* Butanoylphosphate <=> Butanoyl-CoA. Butanoyl-CoA + Orthophosphate <=> CoA + Butanoylphosphate (R01174, EC 2.3.1.19). Catalysed by phosphate butyryltransferase: ptb (RBAU_2373).
* 2-Oxosuccinamate <=> Oxaloacetate. 2-Oxosuccinamate + H2O <=> Oxaloacetate + Ammonia (R00348, EC 3.5.1.3). Catalysed by omega-amidase: mtnU.
* Acyl-[acyl-carrier protein] <=> trans-2,3-Dehydroacyl-[acyl-carrier protein]. Acyl-[acyl-carrier protein] + NADP+ <=> trans-2,3-Dehydroacyl-[acyl-carrier protein] + NADPH + H+ (R01404, EC 1.3.1.10, 1.3.1.104). Catalysed by enoyl-[acyl-carrier protein] reductase I: fabI; enoyl-[acyl-carrier protein] reductase III: fabL.
* 1,4-beta-D-Xylan <=> D-Xylose. D-Xylose + 1,4-beta-D-Xylan <=> 1,4-beta-D-Xylan + H2O (R01433, EC 3.2.1.37). Catalysed by xylan 1,4-beta-xylosidase: xynB (RBAU_1712).
* D-Xylose <=> D-Xylulose (R01432, EC 5.3.1.5). Catalysed by xylose isomerase: xylA.
* Cob(I)alamin <=> Cobamide coenzyme. ATP + Cob(I)alamin <=> Triphosphate + Cobamide coenzyme (R01492, EC 2.5.1.17). Catalysed by cob(I)alamin adenosyltransferase: pduO.
* Deoxycytidine <=> dCMP. dCMP + H2O <=> Deoxycytidine + Orthophosphate (R01664, EC 3.1.3.5). Catalysed by 5'-nucleotidase: yhcR; 2',3'-cyclic-nucleotide 2'-phosphodiesterase / 3'-nucleotidase / 5'-nucleotidase: yfkN.
* Deoxycytidine <=> dCMP. ATP + Deoxycytidine <=> ADP + dCMP (R01666, EC 2.7.1.74). Catalysed by deoxyadenosine/deoxycytidine kinase: dck.
* Butanoylphosphate <=> Butanoic acid. ATP + Butanoic acid <=> ADP + Butanoylphosphate (R01688, EC 2.7.2.7). Catalysed by butyrate kinase: buk (RBAU_2371).
* Butanoic acid <=> Butanoyl-CoA. Butanoyl-CoA + Acetate <=> Butanoic acid + Acetyl-CoA (R01179, EC 2.8.3.8). Catalysed by acetate CoA/acetoacetate CoA-transferase alpha subunit: yodS; acetate CoA/acetoacetate CoA-transferase beta subunit: yodR.
* (R)-S-Lactoylglutathione <=> (R)-Lactate. (R)-S-Lactoylglutathione + H2O <=> Glutathione + (R)-Lactate (R01736, EC 3.1.2.6). Catalysed by hydroxyacylglutathione hydrolase: yqgX (RBAU_2447).
* 2-Keto-D-gluconic acid <=> D-Gluconic acid. D-Gluconic acid + NADP+ <=> 2-Keto-D-gluconic acid + NADPH + H+ (R01739, EC 1.1.1.215). Catalysed by glyoxylate/hydroxypyruvate/2-ketogluconate reductase: yvcT.
* O-Acetyl-L-homoserine <=> L-Homoserine. Acetyl-CoA + L-Homoserine <=> CoA + O-Acetyl-L-homoserine (R01776, EC 2.3.1.31). Catalysed by homoserine O-succinyltransferase/O-acetyltransferase: metA.
* O-Acetyl-L-homoserine <=> L-Homocysteine. O-Acetyl-L-homoserine + Thiosulfate + Thioredoxin + H+ <=> L-Homocysteine + Sulfite + Thioredoxin disulfide + Acetate (R02026). Catalysed by cystathionine gamma-synthase: metI.
* Imidazole-4-acetaldehyde <=> Imidazole-4-acetate. Imidazole-4-acetaldehyde + NAD+ + H2O <=> Imidazole-4-acetate + NADH + H+ (R04065, EC 1.2.1.3). Catalysed by aldehyde dehydrogenase (NAD+): dhaS, ywdH, aldX.
* D-Mannitol 1-phosphate <=> D-Fructose 6-phosphate. D-Mannitol 1-phosphate + NAD+ <=> D-Fructose 6-phosphate + NADH + H+ (R00758, EC 1.1.1.17). Catalysed by mannitol-1-phosphate 5-dehydrogenase: mtlD (RBAU_0398).
* (S)-Lactaldehyde <=> Methylglyoxal. (S)-Lactaldehyde + NADP+ <=> Methylglyoxal + NADPH + H+ (R02260, EC 1.1.1.283). Catalysed by methylglyoxal/glyoxal reductase: ytbE (RBAU_2746), yvgN (RBAU_3189).
* (S)-Lactaldehyde <=> Methylglyoxal. (S)-Lactaldehyde + NAD+ <=> Methylglyoxal + NADH + H+ (R10715, EC 1.1.1.6). Catalysed by glycerol dehydrogenase: gldA.
* Nicotinamide-beta-riboside <=> Nicotinamide. Nicotinamide-beta-riboside + Orthophosphate <=> Nicotinamide + alpha-D-Ribose 1-phosphate (R02294, EC 2.4.2.1). Catalysed by purine-nucleoside phosphorylase: pupG; purine-nucleoside phosphorylase: deoD.
* Nicotinamide-beta-riboside <=> Nicotinamide D-ribonucleotide. Nicotinamide D-ribonucleotide + H2O <=> Nicotinamide-beta-riboside + Orthophosphate (R02323, EC 3.1.3.5). Catalysed by 5'-nucleotidase: yhcR; 2',3'-cyclic-nucleotide 2'-phosphodiesterase / 3'-nucleotidase / 5'-nucleotidase: yfkN.
* Nicotinamide D-ribonucleotide <=> NAD+. ATP + Nicotinamide D-ribonucleotide <=> Diphosphate + NAD+ (R00137, EC 2.7.7.18). Catalysed by nicotinate-nucleotide adenylyltransferase: nadD.
* Deoxycytidine <=> Deoxyuridine. Deoxycytidine + H2O <=> Deoxyuridine + Ammonia (R02485, EC 3.5.4.5). Catalysed by cytidine deaminase: cdd.
* Deoxyuridine <=> dUMP. ATP + Deoxyuridine <=> ADP + dUMP (R02099, EC 2.7.1.21). Catalysed by thymidine kinase: tdk.
* Deoxyuridine <=> dUMP. dUMP + H2O <=> Deoxyuridine + Orthophosphate (R02102, EC 3.1.3.5). Catalysed by 5'-nucleotidase: yhcR; 2',3'-cyclic-nucleotide 2'-phosphodiesterase / 3'-nucleotidase / 5'-nucleotidase: yfkN.
* Deoxyuridine <=> Uracil. Deoxyuridine + Orthophosphate <=> Uracil + 2-Deoxy-D-ribose 1-phosphate (R02484, EC 2.4.2.2, 2.4.2.1). Catalysed by pyrimidine-nucleoside phosphorylase: pdp; purine-nucleoside phosphorylase: pupG; purine-nucleoside phosphorylase: deoD.
* (R)-S-Lactoylglutathione <=> Methylglyoxal. (R)-S-Lactoylglutathione <=> Glutathione + Methylglyoxal (R02530, EC 4.4.1.5). Catalysed by lactoylglutathione lyase: yetH (RBAU_0714), yraH (RBAU_1161), ywbC (RBAU_3693), yyaH (RBAU_3913).
* Mannitol <=> D-Mannitol 1-phosphate. Protein N(pi)-phospho-L-histidine + Mannitol <=> Protein histidine + D-Mannitol 1-phosphate (R02704, EC 2.7.1.197). Catalysed by mannitol PTS system EIIA component: mtlF (RBAU_0397); mannitol PTS system EIICBA or EIICB component: mtlA (RBAU_0396).
* beta-D-Fructose 6-phosphate <=> alpha-D-Glucose 6-phosphate. alpha-D-Glucose 6-phosphate <=> beta-D-Fructose 6-phosphate (R02740, EC 5.3.1.9). Catalysed by glucose-6-phosphate isomerase: pgi.
* 2-Deoxy-D-ribose 1-phosphate <=> 2-Deoxy-D-ribose 5-phosphate (R02749, EC 5.4.2.7). Catalysed by phosphopentomutase: drm.
* 2-Deoxy-D-ribose 5-phosphate <=> D-Glyceraldehyde 3-phosphate. 2-Deoxy-D-ribose 5-phosphate <=> D-Glyceraldehyde 3-phosphate + Acetaldehyde (R01066, EC 4.1.2.4). Catalysed by deoxyribose-phosphate aldolase: deoC (RBAU_3782).
* 2-Deoxy-D-ribose 5-phosphate <=> Deoxyribose. 2-Deoxy-D-ribose 5-phosphate + ADP <=> Deoxyribose + ATP (R02750, EC 2.7.1.15). Catalysed by ribokinase: rbsK.
* 3-Oxoacyl-[acyl-carrier protein] <=> (3R)-3-Hydroxyacyl-[acyl-carrier protein]. (3R)-3-Hydroxyacyl-[acyl-carrier protein] + NADP+ <=> 3-Oxoacyl-[acyl-carrier protein] + NADPH + H+ (R02767, EC 1.1.1.100). Catalysed by 3-oxoacyl-[acyl-carrier protein] reductase: fabG, ymfI, RBAU_2341, ytkK.
* (3R)-3-Hydroxyacyl-[acyl-carrier protein] <=> trans-2,3-Dehydroacyl-[acyl-carrier protein]. (3R)-3-Hydroxyacyl-[acyl-carrier protein] <=> trans-2,3-Dehydroacyl-[acyl-carrier protein] + H2O (R10208, EC 4.2.1.59). Catalysed by 3-hydroxyacyl-[acyl-carrier-protein] dehydratase: fabZ.
* UDP-N-acetylmuramoyl-L-alanine <=> UDP-N-acetylmuramoyl-L-alanyl-D-glutamate. ATP + UDP-N-acetylmuramoyl-L-alanine + D-Glutamate <=> ADP + Orthophosphate + UDP-N-acetylmuramoyl-L-alanyl-D-glutamate (R02783, EC 6.3.2.9). Catalysed by UDP-N-acetylmuramoylalanine--D-glutamate ligase: murD (RBAU_1482).
* UDP-N-acetylmuramoyl-L-alanyl-gamma-D-glutamyl-L-lysine <=> UDPMurNAc(oyl-L-Ala-D-gamma-Glu-L-Lys-D-Ala-D-Ala). ATP + UDP-N-acetylmuramoyl-L-alanyl-gamma-D-glutamyl-L-lysine + D-Alanyl-D-alanine <=> ADP + Orthophosphate + UDPMurNAc(oyl-L-Ala-D-gamma-Glu-L-Lys-D-Ala-D-Ala) (R04573, EC 6.3.2.10). Catalysed by UDP-N-acetylmuramoyl-tripeptide--D-alanyl-D-alanine ligase: murF.
* UDPMurNAc(oyl-L-Ala-D-gamma-Glu-L-Lys-D-Ala-D-Ala) <=> MurAc(oyl-L-Ala-D-gamma-Glu-L-Lys-D-Ala-D-Ala)-diphospho-undecaprenol. UDPMurNAc(oyl-L-Ala-D-gamma-Glu-L-Lys-D-Ala-D-Ala) + di-trans,poly-cis-Undecaprenyl phosphate <=> UMP + MurAc(oyl-L-Ala-D-gamma-Glu-L-Lys-D-Ala-D-Ala)-diphospho-undecaprenol (R05629, EC 2.7.8.13). Catalysed by phospho-N-acetylmuramoyl-pentapeptide-transferase: mraY.
* MurAc(oyl-L-Ala-D-gamma-Glu-L-Lys-D-Ala-D-Ala)-diphospho-undecaprenol <=> Undecaprenyl-diphospho-N-acetylmuramoyl-(N-acetylglucosamine)-L-alanyl-gamma-D-glutamyl-L-lysyl-D-alanyl-D-alanine. MurAc(oyl-L-Ala-D-gamma-Glu-L-Lys-D-Ala-D-Ala)-diphospho-undecaprenol + UDP-N-acetyl-alpha-D-glucosamine <=> Undecaprenyl-diphospho-N-acetylmuramoyl-(N-acetylglucosamine)-L-alanyl-gamma-D-glutamyl-L-lysyl-D-alanyl-D-alanine + UDP (R05662, EC 2.4.1.227). Catalysed by UDP-N-acetylglucosamine--N-acetylmuramyl-(pentapeptide) pyrophosphoryl-undecaprenol N-acetylglucosamine transferase: murG.
* XTP <=> Xanthosine 5'-phosphate. XTP + H2O <=> Xanthosine 5'-phosphate + Diphosphate (R02720, EC 3.6.1.66). Catalysed by XTP/dITP diphosphohydrolase: rdgB.
* Pantetheine <=> Pantetheine 4'-phosphate. ATP + Pantetheine <=> ADP + Pantetheine 4'-phosphate (R02971, EC 2.7.1.33). Catalysed by type I pantothenate kinase: coaA; type III pantothenate kinase: coaX.
* 3-Mercaptolactate <=> Mercaptopyruvate. 3-Mercaptolactate + NAD+ <=> Mercaptopyruvate + NADH + H+ (R03104, EC 1.1.1.27). Catalysed by L-lactate dehydrogenase: ldh.
* UDP-N-acetylmuramoyl-L-alanine <=> UDP-N-acetylmuramate. ATP + UDP-N-acetylmuramate + L-Alanine <=> ADP + Orthophosphate + UDP-N-acetylmuramoyl-L-alanine (R03193, EC 6.3.2.8). Catalysed by UDP-N-acetylmuramate--alanine ligase: murC (RBAU_2829).
* O-Acetyl-L-homoserine <=> L-Cystathionine. O-Acetyl-L-homoserine + L-Cysteine <=> L-Cystathionine + Acetate (R03217, EC 2.5.1.48). Catalysed by cystathionine gamma-synthase: metI.
* 4-Trimethylammoniobutanal <=> 4-Trimethylammoniobutanoate. 4-Trimethylammoniobutanal + NAD+ + H2O <=> 4-Trimethylammoniobutanoate + NADH + H+ (R03283, EC 1.2.1.3). Catalysed by aldehyde dehydrogenase (NAD+): dhaS, ywdH, aldX.
* 3-Hydroxyphenylacetate <=> 3,4-Dihydroxyphenylacetate. 3-Hydroxyphenylacetate + Oxygen + NADH + H+ <=> 3,4-Dihydroxyphenylacetate + NAD+ + H2O (R03299, EC 1.14.14.9). Catalysed by 4-hydroxyphenylacetate 3-monooxygenase: yoaI.
* 2-Carboxy-2,5-dihydro-5-oxofuran-2-acetate <=> 2-Oxo-2,3-dihydrofuran-5-acetate. 2-Carboxy-2,5-dihydro-5-oxofuran-2-acetate <=> 2-Oxo-2,3-dihydrofuran-5-acetate + CO2 (R03470, EC 4.1.1.44). Catalysed by 4-carboxymuconolactone decarboxylase: RBAU_3207, pcaC (RBAU_3904).
* 2',3'-Cyclic AMP <=> 3'-AMP. 2',3'-Cyclic AMP + H2O <=> 3'-AMP (R03537, EC 3.1.4.16). Catalysed by 2',3'-cyclic-nucleotide 2'-phosphodiesterase / 3'-nucleotidase / 5'-nucleotidase: yfkN; 2',3'-cyclic-nucleotide 2'-phosphodiesterase: ymdB (RBAU_1658).
* 3'-AMP <=> Adenosine. 3'-AMP + H2O <=> Adenosine + Orthophosphate (R01562, EC 3.1.3.6). Catalysed by 2',3'-cyclic-nucleotide 2'-phosphodiesterase / 3'-nucleotidase / 5'-nucleotidase: yfkN.
* 2',3'-Cyclic UMP <=> 3'-UMP. 2',3'-Cyclic UMP + H2O <=> 3'-UMP (R03538, EC 3.1.4.16). Catalysed by 2',3'-cyclic-nucleotide 2'-phosphodiesterase / 3'-nucleotidase / 5'-nucleotidase: yfkN; 2',3'-cyclic-nucleotide 2'-phosphodiesterase: ymdB.
* 3'-UMP <=> Uridine. 3'-UMP + H2O <=> Uridine + Orthophosphate (R01877, EC 3.1.3.6). Catalysed by 2',3'-cyclic-nucleotide 2'-phosphodiesterase / 3'-nucleotidase / 5'-nucleotidase: yfkN.
* Carbamate <=> Carbamoyl phosphate. ATP + Carbamate <=> ADP + Carbamoyl phosphate (R01395, EC 6.3.5.5). Catalysed by carbamoyl-phosphate synthase large subunit: carB, pyrAB; carbamoyl-phosphate synthase small subunit: carA, pyrAA.
* D-Allose 6-phosphate <=> D-Allulose 6-phosphate (R09030, EC 5.3.1.6). Catalysed by ribose 5-phosphate isomerase B: ywlF.
* L-Selenocysteine <=> L-Alanine + Hydrogen selenide. L-Selenocysteine + Reduced acceptor <=> Hydrogen selenide + L-Alanine + Acceptor (R03599, EC 4.4.1.16). Catalysed by cysteine desulfurase / selenocysteine lyase: sufS (RBAU_3109).
* Phylloquinone <=> Phylloquinol. Phylloquinone + NADH + H+ <=> Phylloquinol + NAD+ (R03816, EC 1.6.5.2). Catalysed by NAD(P)H dehydrogenase (quinone): RBAU_0820; NAD(P)H dehydrogenase (quinone): yhcB.
* Glutaminyl-tRNA <=> L-Glutamyl-tRNA(Gln). Glutaminyl-tRNA + L-Glutamate + Orthophosphate + ADP <=> L-Glutamyl-tRNA(Gln) + L-Glutamine + ATP + H2O (R03905, EC 6.3.5.7). Catalysed by aspartyl-tRNA(Asn)/glutamyl-tRNA(Gln) amidotransferase subunit A: gatA (RBAU_0688); aspartyl-tRNA(Asn)/glutamyl-tRNA(Gln) amidotransferase subunit B: gatB (RBAU_0689); aspartyl-tRNA(Asn)/glutamyl-tRNA(Gln) amidotransferase subunit C: gatC (RBAU_0687).
* L-Glutamyl-tRNA(Gln) <=> L-Glutamate. ATP + L-Glutamate + tRNA(Gln) <=> AMP + Diphosphate + L-Glutamyl-tRNA(Gln) (R03651, EC 6.1.1.24). Catalysed by nondiscriminating glutamyl-tRNA synthetase: gltX.
* 2',3'-Cyclic CMP <=> 3'-CMP. 2',3'-Cyclic CMP + H2O <=> 3'-CMP (R03929, EC 3.1.4.16). Catalysed by 2',3'-cyclic-nucleotide 2'-phosphodiesterase / 3'-nucleotidase / 5'-nucleotidase: yfkN; 2',3'-cyclic-nucleotide 2'-phosphodiesterase: ymdB.
* 3'-CMP <=> Cytidine. 3'-CMP + H2O <=> Cytidine + Orthophosphate (R02370, EC 3.1.3.6). Catalysed by 2',3'-cyclic-nucleotide 2'-phosphodiesterase / 3'-nucleotidase / 5'-nucleotidase: yfkN.
* alpha-D-Galactosyl-(1->4)-beta-D-galactosyl-(1->4)-beta-D-glucosyl-(1<->1)-ceramide <=> Lactosylceramide. alpha-D-Galactosyl-(1->4)-beta-D-galactosyl-(1->4)-beta-D-glucosyl-(1<->1)-ceramide + H2O <=> D-Galactose + Lactosylceramide (R03618, EC 3.2.1.22). Catalysed by alpha-galactosidase: melA.
* 5-Hydroxyindoleacetaldehyde <=> 5-Hydroxyindoleacetate. 5-Hydroxyindoleacetaldehyde + NAD+ + H2O <=> 5-Hydroxyindoleacetate + H+ + NADH (R04903, EC 1.2.1.3). Catalysed by aldehyde dehydrogenase (NAD+): dhaS, ywdH, aldX.
* L-Selenocysteine <=> L-Selenocystathionine. O-Phosphorylhomoserine + L-Selenocysteine <=> L-Selenocystathionine + Orthophosphate (R04944, EC 2.5.1.48). Catalysed by cystathionine gamma-synthase: metI.
* L-Selenocystathionine <=> Selenohomocysteine. L-Selenocystathionine + H2O <=> Selenohomocysteine + Ammonia + Pyruvate (R04941, EC 4.4.1.13). Catalysed by cysteine-S-conjugate beta-lyase: metC; cysteine-S-conjugate beta-lyase: patB.
* Selenohomocysteine <=> L-Selenomethionine. Selenohomocysteine + 5-Methyltetrahydropteroyltri-L-glutamate <=> L-Selenomethionine + Tetrahydropteroyltri-L-glutamate (R09365, EC 2.1.1.13, 2.1.1.14). Catalysed by 5-methyltetrahydropteroyltriglutamate--homocysteine methyltransferase: metE; methionine synthase / methylenetetrahydrofolate reductase (NADH): samT.
* L-Selenomethionine <=> Selenomethionyl-tRNA(Met). ATP + L-Selenomethionine + tRNA(Met) <=> AMP + Diphosphate + Selenomethionyl-tRNA(Met) (R04773, EC 6.1.1.10). Catalysed by methionyl-tRNA synthetase: metG (RBAU_0043).
* L-Selenocysteine <=> L-Selenocystathionine. O-Succinyl-L-homoserine + L-Selenocysteine <=> L-Selenocystathionine + Succinate (R04946, EC 2.5.1.48). Catalysed by cystathionine gamma-synthase: metI.
* 2',3'-Cyclic GMP <=> Guanosine 3'-phosphate. 2',3'-Cyclic GMP + H2O <=> Guanosine 3'-phosphate (R05135, EC 3.1.4.16). Catalysed by 2',3'-cyclic-nucleotide 2'-phosphodiesterase / 3'-nucleotidase / 5'-nucleotidase: yfkN; 2',3'-cyclic-nucleotide 2'-phosphodiesterase: ymdB.
* Guanosine 3'-phosphate <=> Guanosine. Guanosine 3'-phosphate + H2O <=> Guanosine + Orthophosphate (R02148, EC 3.1.3.6). Catalysed by 2',3'-cyclic-nucleotide 2'-phosphodiesterase / 3'-nucleotidase / 5'-nucleotidase: yfkN.
* trans-3-Chloroacrylic acid <=> trans-3-Chloroallyl aldehyde. trans-3-Chloroallyl aldehyde + H2O <=> trans-3-Chloroacrylic acid + 2 H+ (R05237, EC 1.2.1.3). Catalysed by aldehyde dehydrogenase (NAD+): dhaS, ywdH, aldX.
* trans-3-Chloroallyl aldehyde <=> trans-3-Chloro-2-propene-1-ol. trans-3-Chloro-2-propene-1-ol + NAD+ <=> trans-3-Chloroallyl aldehyde + NADH + H+ (R05233, EC 1.1.1.1). Catalysed by S-(hydroxymethyl)glutathione dehydrogenase / alcohol dehydrogenase: RBAU_0330, adhB; alcohol dehydrogenase, propanol-preferring: adh.
* cis-3-Chloroacrylic acid <=> cis-3-Chloroallyl aldehyde. cis-3-Chloroallyl aldehyde + H2O <=> cis-3-Chloroacrylic acid + 2 H+ (R05238, EC 1.2.1.3). Catalysed by aldehyde dehydrogenase (NAD+): dhaS, ywdH, aldX.
* cis-3-Chloroallyl aldehyde <=> cis-3-Chloro-2-propene-1-ol. cis-3-Chloro-2-propene-1-ol + NAD+ <=> cis-3-Chloroallyl aldehyde + NADH + H+ (R05234, EC 1.1.1.1). Catalysed by S-(hydroxymethyl)glutathione dehydrogenase / alcohol dehydrogenase: RBAU_0330, adhB; alcohol dehydrogenase, propanol-preferring: adh.
* Chloroacetic acid <=> Chloroacetaldehyde. Chloroacetaldehyde + NAD+ + H2O <=> Chloroacetic acid + NADH + H+ (R05286, EC 1.2.1.3). Catalysed by aldehyde dehydrogenase (NAD+): dhaS, ywdH, aldX.
* Chloroacetic acid <=> Glycolate. Chloroacetic acid + H2O <=> Glycolate + Hydrochloric acid (R05287, EC 3.8.1.2). Catalysed by 2-haloacid dehalogenase: yfnB (RBAU_0218).
* 4-Chlorocatechol <=> 5-Chloro-2-hydroxymuconic semialdehyde. 4-Chlorocatechol + Oxygen <=> 5-Chloro-2-hydroxymuconic semialdehyde (R05406, EC 1.13.11.2). Catalysed by catechol 2,3-dioxygenase: catE.
* (R,R)-Tartaric acid <=> 2-Hydroxy-3-oxosuccinate. (R,R)-Tartaric acid + NAD+ <=> 2-Hydroxy-3-oxosuccinate + NADH + H+ (R06180, EC 1.1.1.93). Catalysed by tartrate dehydrogenase/decarboxylase / D-malate dehydrogenase: ycsA.
* (R)-Lipoate <=> Lipoyl-AMP. ATP + (R)-Lipoate <=> Diphosphate + Lipoyl-AMP (R07770, EC 6.3.1.20). Catalysed by lipoate---protein ligase: lplJ.
* 1D-chiro-Inositol <=> 1-Keto-D-chiro-inositol. 1D-chiro-Inositol + NAD+ <=> 1-Keto-D-chiro-inositol + NADH + H+ (R09951, EC 1.1.1.369). Catalysed by myo-inositol 2-dehydrogenase / D-chiro-inositol 1-dehydrogenase: iolG.
* 1-Keto-D-chiro-inositol <=> 2,4,6/3,5-Pentahydroxycyclohexanone (R09952, EC 5.3.99.11). Catalysed by 2-keto-myo-inositol isomerase: iolI (RBAU_3797).
* scyllo-Inositol <=> 2,4,6/3,5-Pentahydroxycyclohexanone. scyllo-Inositol + NADP+ <=> 2,4,6/3,5-Pentahydroxycyclohexanone + NADPH + H+ (R09954, EC 1.1.1.371, 1.1.1.-). Catalysed by scyllo-inositol 2-dehydrogenase (NADP+): yvaA (RBAU_3203); scyllo-inositol 2-dehydrogenase (NADP+): yulF (RBAU_2952).
* Propane-1,2-diol <=> Hydroxyacetone. Propane-1,2-diol + NAD+ <=> Hydroxyacetone + NADH + H+ (R10717, EC 1.1.1.6). Catalysed by glycerol dehydrogenase: gldA.
* (S)-2-Aminobutanoate <=> 2-Oxobutanoate. (S)-2-Aminobutanoate + 2-Oxoglutarate <=> 2-Oxobutanoate + L-Glutamate (R10991, EC 2.6.1.42). Catalysed by branched-chain amino acid aminotransferase: ilvE, ilvK.
* (R)-Lipoate <=> Enzyme N6-(lipoyl)lysine. ATP + (R)-Lipoate + [Lipoyl-carrier protein]-L-lysine <=> Protein N6-(lipoyl)lysine + AMP + Diphosphate (R11143, EC 6.3.1.20). Catalysed by lipoate---protein ligase: lplJ.
* Isomaltose <=> D-Glucose. Isomaltose + H2O <=> alpha-D-Glucose + D-Glucose (R01718, EC 3.2.1.10). Catalysed by oligo-1,6-glucosidase: ycdG.
* Acyl-[acyl-carrier protein] <=> Acyl phosphate. Acyl-[acyl-carrier protein] + Orthophosphate <=> Acyl phosphate + Acyl-carrier protein (R12240, EC 2.3.1.274). Catalysed by phosphate acyltransferase: plsX (RBAU_1548).
* (R)-Lipoate <=> Lipoylprotein. ATP + (R)-Lipoate + Glycine cleavage system H <=> Lipoylprotein + AMP + Diphosphate (R12433, EC 6.3.1.20). Catalysed by lipoate---protein ligase: lplJ.
* Dihydrolipoate <=> Dihydrolipoyl-AMP. ATP + Dihydrolipoate <=> Dihydrolipoyl-AMP + Diphosphate (R12434). Catalysed by lipoate---protein ligase: lplJ.
* Acyl-[acyl-carrier protein] + Malonyl-[acyl-carrier protein] <=> 3-Oxoacyl-[acyl-carrier protein] + CO2 + Acyl-carrier protein (R02768, EC 2.3.1.179). Catalysed by 3-oxoacyl-[acyl-carrier-protein] synthase II: RBAU_0560, fabF.

Other genes on the map:
* atpB (RBAU_3540): ATP synthase (subunit a, component F0) [K02108]
* atpF (RBAU_3538): ATP synthase (subunit b, component F0) [K02109]
* atpE (RBAU_3539): ATP synthase (subunit c, component F0) [K02110]
* atpA (RBAU_3536): ATP synthase (subunit alpha, component F1) [K02111; EC 7.1.2.2, 7.2.2.1]
* atpD (RBAU_3534): ATP synthase (subunit beta, component F1) [K02112; EC 7.1.2.2, 7.2.2.1]
* atpH (RBAU_3537): ATP synthase (subunit delta, component F1) [K02113]
* atpC (RBAU_3533): ATP synthase (subunit epsilon, F1 subunit) [K02114]
* atpG (RBAU_3535): ATP synthase (subunit gamma, component F1) [K02115]
* ctaD (RBAU_1453): cytochrome caa3 oxidase (subunit I) [K02274; EC 7.1.1.9]
* ctaC (RBAU_1452): cytochrome caa3 oxidase (subunit II) [K02275; EC 7.1.1.9]
* ctaE (RBAU_1454): cytochrome caa3 oxidase (subunit III) [K02276; EC 7.1.1.9]
* ctaF (RBAU_1455): cytochrome caa3 oxidase (subunit IV) [K02277; EC 7.1.1.9]
* nagBA (RBAU_3358): N-acetylglucosamine-6-phosphate isomerase [K02564; EC 3.5.99.6]
* ndh (RBAU_1192): NADH dehydrogenase [K03885; EC 1.6.5.9]
* yumB (RBAU_3045): putative NAD-disulfide oxidoreductase [K03885; EC 1.6.5.9]
* qcrA (RBAU_2211): menaquinol:cytochrome c oxidoreductase (iron-sulfur subunit) [K03886; EC 7.1.1.8]
* qcrB (RBAU_2210): menaquinol:cytochrome c oxidoreductase (cytochrome b subunit) [K03887; EC 7.1.1.8]
* qcrC (RBAU_2209): menaquinol:cytochrome c oxidoreductase (cytochrome cc subunit) [K03888; EC 7.1.1.8]
* ponA (RBAU_2186): peptidoglycan glycosyltransferase (penicillin-binding proteins 1A and 1B) [K05366; EC 2.4.99.28, 3.4.16.4]
* dacA (RBAU_0012): D-alanyl-D-alanine carboxypeptidase (penicillin-binding protein 5) [K07258; EC 3.4.16.4]
* dacB (RBAU_2272): D-alanyl-D-alanine carboxypeptidase (penicillin-binding protein 5*) [K07258; EC 3.4.16.4]
* dacF (RBAU_2298): D-alanyl-D-alanine carboxypeptidase (penicilin binding protein) [K07258; EC 3.4.16.4]
* dacC (RBAU_1820): D-alanyl-D-alanine carboxypeptidase [K07259; EC 3.4.16.4, 3.4.21.-]
* yodJ (RBAU_1911): D-alanyl-D-alanine carboxypeptidase lipoprotein [K07260; EC 3.4.17.14]
* spoVD (RBAU_1479): penicillin-binding protein [K08384]
* pbpB (RBAU_1478): penicillin-binding protein 2B [K08724]
* pbpF (RBAU_0996): penicillin-binding protein 2C required for spore germination [K12555; EC 2.4.99.28, 3.4.16.4]
* RBAU_0488: thiosulfate dehydrogenase (quinone) large subunit [K16937; EC 1.8.5.2]
* pbpD (RBAU_2988): penicillin-binding protein 4 [K18770; EC 2.4.99.28, 3.4.16.4]
* pbpG (RBAU_3600): sporulation specific penicillin-binding protein [K21464; EC 2.4.99.28, 3.4.16.4]
* pbpA (RBAU_2464): transpeptidase (penicillin-binding protein 2A) [K21465]
* pbpH (RBAU_1357): penicillin-binding enzyme for formation of rod-shaped peptidoglycan cell wall [K21466]
* amiE (RBAU_0186): amidase hydrolyzing N-acetylmuramyl-L-Ala bond of MurNAc peptides [K21469; EC 3.4.16.4]
* yisK (RBAU_1052): putative catabolic enzyme [K29029; EC 5.3.2.2]

Modules complete in this genome:
* Valine/isoleucine biosynthesis, pyruvate => valine / 2-oxobutanoate => isoleucine (M00019)
* Serine biosynthesis, glycerate-3P => serine (M00020)
* Cysteine biosynthesis, serine => cysteine (M00021)
* Shikimate pathway, phosphoenolpyruvate + erythrose-4P => chorismate (M00022)
* Tryptophan biosynthesis, chorismate => tryptophan (M00023)
* Riboflavin biosynthesis, plants and bacteria, GTP => riboflavin/FMN/FAD (M00125)
* Tetrahydrofolate biosynthesis, GTP => THF (M00126)
* C10-C20 isoprenoid biosynthesis, bacteria (M00364)
* Histidine biosynthesis, PRPP => histidine (M00026)
* Ornithine biosynthesis, glutamate => ornithine (M00028)
* De novo purine biosynthesis, PRPP + glutamine => IMP (M00048)
* Adenine ribonucleotide biosynthesis, IMP => ADP,ATP (M00049)
* Guanine ribonucleotide biosynthesis, IMP => GDP,GTP (M00050)
* Pyrimidine ribonucleotide biosynthesis, UMP => UDP/UTP,CDP/CTP (M00052)
* Deoxyribonucleotide biosynthesis, ADP/GDP/CDP/UDP => dATP/dGTP/dCTP/dUTP (M00053)
* Methionine salvage pathway (M00034)
* beta-Oxidation, acyl-CoA synthesis (M00086)
* Polyamine biosynthesis, arginine => agmatine => putrescine => spermidine (M00133)
* Formaldehyde assimilation, ribulose monophosphate pathway (M00345)
* Histidine degradation, histidine => N-formiminoglutamate => glutamate (M00045)
* Citrate cycle, first carbon oxidation, oxaloacetate => 2-oxoglutarate (M00010)
* Citrate cycle, second carbon oxidation, 2-oxoglutarate => oxaloacetate (M00011)
* Glycolysis, core module involving three-carbon compounds (M00002)
* Gluconeogenesis, oxaloacetate => fructose-6P (M00003)
* Pentose phosphate pathway (Pentose phosphate cycle) (M00004)
* PRPP biosynthesis, ribose-5P => PRPP (M00005)
* Pentose phosphate pathway, oxidative phase, glucose-6P => ribulose-5P (M00006)
* Glycolysis (Embden-Meyerhof pathway), glucose => pyruvate (M00001)
* NAD biosynthesis, aspartate => quinolinate => NAD (M00115)
* Menaquinone biosynthesis, chorismate (+ polyprenyl-PP) => menaquinol (M00116)
* Pantothenate biosynthesis, valine/L-aspartate => pantothenate (M00119)
* Lysine biosynthesis, acetyl-DAP pathway, aspartate => lysine (M00525)
* Pentose phosphate pathway, non-oxidative phase, fructose-6P => ribose-5P (M00007)
* Citrate cycle (TCA cycle, Krebs cycle) (M00009)
* Proline biosynthesis, glutamate => proline (M00015)
* Methionine biosynthesis, aspartate => homoserine => methionine (M00017)
* Threonine biosynthesis, aspartate => homoserine => threonine (M00018)
* Coenzyme A biosynthesis, pantothenate => CoA (M00120)
* Biotin biosynthesis, pimeloyl-ACP/CoA => biotin (M00123)
* C5 isoprenoid biosynthesis, non-mevalonate pathway (M00096)
* Assimilatory sulfate reduction, sulfate => H2S (M00176)
* Cytochrome bc1 complex respiratory unit (M00151)
* Cytochrome c oxidase, prokaryotes (M00155)
* UDP-Glc biosynthesis, Glc => UDP-Glc (M00549)
* Betaine biosynthesis, choline => betaine (M00555)
* Glycine cleavage system (M00621)
* Galactose degradation, Leloir pathway, galactose => alpha-D-glucose-1P (M00632)
* Cytochrome aa3-600 menaquinol oxidase (M00416)
* Assimilatory nitrate reduction, nitrate => ammonia (M00531)
* UDP-Gal biosynthesis, Gal => UDP-Gal (M00554)
* Isoleucine biosynthesis, threonine => 2-oxobutanoate => isoleucine (M00570)
* Galacturonate degradation, bacteria, galacturonate => pyruvate + glyceraldehyde-3P (M00631)
* F-type ATPase, prokaryotes and chloroplasts (M00157)
* Biotin biosynthesis, BioI pathway, long-chain-acyl-ACP => pimeloyl-ACP => biotin (M00573)
* Biotin biosynthesis, BioW pathway, pimelate => pimeloyl-CoA => biotin (M00577)
* Phosphate acetyltransferase-acetate kinase pathway, acetyl-CoA => acetate (M00579)
* Leucine biosynthesis, 2-oxoisovalerate => 2-oxoisocaproate (M00432)
* Fatty acid biosynthesis, initiation (M00082)
* Fatty acid biosynthesis, elongation (M00083)
* Pyruvate oxidation, pyruvate => acetyl-CoA (M00307)
* Cysteine biosynthesis, methionine => cysteine (M00609)
* Phosphatidylethanolamine (PE) biosynthesis, PA => PS => PE (M00093)
* Arginine biosynthesis, ornithine => arginine (M00844)
* Siroheme biosynthesis, glutamyl-tRNA => siroheme (M00846)
* dTDP-L-Rha biosynthesis, Glc-1P => dTDP-L-Rha (M00793)
* Bacilysin biosynthesis, prephenate => bacilysin (M00787)
* Lipoic acid biosynthesis, animals and bacteria, octanoyl-ACP => dihydrolipoyl-H => dihydrolipoyl-E2 (M00883)
* Molybdenum cofactor biosynthesis, GTP => molybdenum cofactor (M00880)
* Pyrimidine deoxyribonucleotide biosynthesis, UDP => dTTP (M00938)
* Proline degradation, proline => glutamate (M00970)
* Proline metabolism (M00972)
* Heme biosynthesis, bacteria, glutamyl-tRNA => coproporphyrin III => heme (M00926)
* UDP-GlcNAc biosynthesis, prokaryotes, Fru-6P => UDP-GlcNAc (M00909)
* Pyridoxal phosphate biosynthesis, R5P + glyceraldehyde-3P + glutamine => pyridoxal-P (M00916)
* Thiamine salvage pathway, HMP/HET => TMP (M00899)
* Thiamine biosynthesis, prokaryotes, AIR (+ DXP/glycine) => TMP/TPP (M00895)
* UDP-MurNAc biosynthesis, Fru-6P => UDP-MurNAc (M00995)
* PreQ1 biosynthesis, GTP => 7-Aminomethyl-7-deazaguanine (M00988)
* Methylcitrate cycle (M00982)

Related pathways:
* Glycolysis / Gluconeogenesis; Citrate cycle (TCA cycle); Pentose phosphate pathway; Pentose and glucuronate interconversions; Fructose and mannose metabolism; Galactose metabolism; Ascorbate and aldarate metabolism; Fatty acid biosynthesis; Fatty acid degradation; Ubiquinone and other terpenoid-quinone biosynthesis; Oxidative phosphorylation; Arginine biosynthesis; Purine metabolism; Pyrimidine metabolism; Alanine, aspartate and glutamate metabolism; Glycine, serine and threonine metabolism; Monobactam biosynthesis; Cysteine and methionine metabolism; Valine, leucine and isoleucine degradation; Valine, leucine and isoleucine biosynthesis; Lysine biosynthesis; Lysine degradation; Penicillin and cephalosporin biosynthesis; Arginine and proline metabolism; Carbapenem biosynthesis; Histidine metabolism; Tyrosine metabolism; Phenylalanine metabolism; Chlorocyclohexane and chlorobenzene degradation; Benzoate degradation; Tryptophan metabolism; Phenylalanine, tyrosine and tryptophan biosynthesis; Novobiocin biosynthesis; beta-Alanine metabolism; Taurine and hypotaurine metabolism; Selenocompound metabolism; Cyanoamino acid metabolism; D-Amino acid metabolism; Glutathione metabolism; Starch and sucrose metabolism; Other glycan degradation; Amino sugar and nucleotide sugar metabolism; Streptomycin biosynthesis; Polyketide sugar unit biosynthesis; Acarbose and validamycin biosynthesis; O-Antigen nucleotide sugar biosynthesis; O-Antigen repeat unit biosynthesis; Exopolysaccharide biosynthesis; Peptidoglycan biosynthesis; Teichoic acid biosynthesis; Glycerolipid metabolism; Inositol phosphate metabolism; Glycerophospholipid metabolism; alpha-Linolenic acid metabolism; Sphingolipid metabolism; Pyruvate metabolism; Xylene degradation; Chloroalkane and chloroalkene degradation; Naphthalene degradation; Aminobenzoate degradation; Glyoxylate and dicarboxylate metabolism; Propanoate metabolism; Butanoate metabolism; C5-Branched dibasic acid metabolism; One carbon pool by folate; Methane metabolism; Carbon fixation by Calvin cycle; Other carbon fixation pathways; Thiamine metabolism; Riboflavin metabolism; Vitamin B6 metabolism; Nicotinate and nicotinamide metabolism; Pantothenate and CoA biosynthesis; Biotin metabolism; Lipoic acid metabolism; Folate biosynthesis; Porphyrin metabolism; Terpenoid backbone biosynthesis; Carotenoid biosynthesis; Pinene, camphor and geraniol degradation; Nitrogen metabolism; Sulfur metabolism; Biosynthesis of various antibiotics; Biosynthesis of various plant secondary metabolites; Biosynthesis of siderophore group nonribosomal peptides
